Galactose metabolism in an organism or community that the file does not name
Subsystem of AAA278I18 (celawson87/reverseEcology), a genome-scale metabolic model of an organism or community that the file does not name. It holds 4 reactions and 6 genes.
The model file names no subsystems; reactions are grouped by the subsystem or pathway that their identifiers have in BiGG, VMH, KEGG or MetaCyc, so a group may be only a fragment of its pathway.

1. Galactitol-1-phosphate:NAD oxidoreductase, EC 1.1.1.-, 1.1.1.251
   Galactitol 1-phosphate + NAD ⇌ H+ + NADH + D-Tagatose 6-phosphate  (cytosol)
   Genes: AAA278I18_CDS_1261

2. ATP:D-tagatose-6-phosphate 1-phosphotransferase, EC 2.7.1.11, 2.7.1.144, 2.7.1.56
   D-Tagatose 6-phosphate + ATP ⇌ ADP + D-Tagatose 1,6-biphosphate  (cytosol)
   Genes: AAA278I18_CDS_1554

3. UTP:alpha-D-hexose-1-phosphate uridylyltransferase, EC 2.7.7.10
   UTP + D-Galactose 1-phosphate ⇌ UDP-galactose + PPi  (cytosol)
   Genes: AAA278I18_CDS_1271

4. UDPglucose 4-epimerase, EC 5.1.3.2
   UDP-glucose ⇌ UDP-galactose  (cytosol)
   Genes: AAA278I18_CDS_1492 or AAA278I18_CDS_1735 or AAA278I18_CDS_1733

Genes: AAA278I18_CDS_1261, AAA278I18_CDS_1271, AAA278I18_CDS_1554, AAA278I18_CDS_1492, AAA278I18_CDS_1735, AAA278I18_CDS_1733